# Tyrosine Biosynthesis (PW408838)

Organism: Escherichia coli ED1a
Category: Metabolic
Propagated by homology from PW000806

## Summary
Tyrosine is one of the amino acid used in protein synthesis. The tyrosine biosynthesis pathways is connected with the chorismate biosynthesis pathway. Chorismate biosynthesis produce the chorismate, which can further be converted to prephenate by T-protein. Combined with cofactor, NAD, prephenate has been further converted to 4-Hydroxyphenylpyruvic acid by T-protein with generated NADH and carbon dioxide. Tyrosine aminotransferase catalyzes 4-Hydroxyphenylpyruvic acid to tyrosine, and also converts glutamic acid to oxoglutaric acid. Tyrosine will be further catalyzed into various molecules such as 2-iminoacetate, p-Cresol, 5'Deoxyadenosine and L-Methionine; or it will be exported from cell via the lysine exporter.